A KEGG organism pathway
Organism: Borreliella yangtzensis (Prokaryotes > Bacteria > Spirochaetota > Borreliella)
Derived from the reference map by orthology, which does not show that the pathway is active here.

Reaction sequence 1:
(1) beta-D-Glucose 6-phosphate <=> D-Glucono-1,5-lactone 6-phosphate. beta-D-Glucose 6-phosphate + NADP+ <=> D-Glucono-1,5-lactone 6-phosphate + NADPH + H+ (R02736, EC 1.1.1.363, 1.1.1.49). Catalysed by glucose-6-phosphate 1-dehydrogenase: zwf (QIA34_03765). Alternatively: beta-D-Glucose 6-phosphate + NAD+ <=> D-Glucono-1,5-lactone 6-phosphate + NADH + H+ (R10907, EC 1.1.1.363). Catalysed by glucose-6-phosphate 1-dehydrogenase: zwf.
(2) D-Glucono-1,5-lactone 6-phosphate <=> 6-Phospho-D-gluconate. D-Glucono-1,5-lactone 6-phosphate + H2O <=> 6-Phospho-D-gluconate (R02035, EC 3.1.1.31). Catalysed by 6-phosphogluconolactonase: pgl (QIA34_01665).
(3) 6-Phospho-D-gluconate <=> D-Ribulose 5-phosphate. 6-Phospho-D-gluconate + NADP+ <=> D-Ribulose 5-phosphate + CO2 + NADPH + H+ (R01528, EC 1.1.1.44). Catalysed by 6-phosphogluconate dehydrogenase: gnd (QIA34_03350). Alternatively: 6-Phospho-D-gluconate + NAD+ <=> D-Ribulose 5-phosphate + CO2 + NADH + H+ (R10221, EC 1.1.1.343). Catalysed by 6-phosphogluconate dehydrogenase: gnd.

Reaction sequence 2:
(1) Acetyl-CoA <=> Acetyl phosphate. Acetyl-CoA + Orthophosphate <=> CoA + Acetyl phosphate (R00230, EC 2.3.1.8). Catalysed by phosphate acetyltransferase: pta (QIA34_03495).
(2) Acetyl phosphate <=> Acetate. ATP + Acetate <=> ADP + Acetyl phosphate (R00315, EC 2.7.2.1). Catalysed by acetate kinase: QIA34_03685.

Reaction sequence 3 (genes listed for only part of it):
(1) beta-D-Glucose 6-phosphate <=> D-Glucono-1,5-lactone 6-phosphate. Reaction R02736 (zwf), as in step 1 of reaction sequence 1. Alternatively: Reaction R10907 (zwf), as in step 1 of reaction sequence 1.
(2) D-Glucono-1,5-lactone 6-phosphate <=> 6-Phospho-D-gluconate. Reaction R02035 (pgl), as in step 2 of reaction sequence 1.
(3) 6-Phospho-D-gluconate <=> D-Ribulose 5-phosphate. Reaction R01528 (gnd), as in step 3 of reaction sequence 1. Alternatively: Reaction R10221 (gnd), as in step 3 of reaction sequence 1.
(4) D-Ribulose 5-phosphate <=> D-Xylulose 5-phosphate. Reaction R01529. No gene is listed for this step.
(5) From the product of step 3: D-Ribulose 5-phosphate <=> D-Ribose 5-phosphate. D-Ribose 5-phosphate <=> D-Ribulose 5-phosphate (R01056, EC 5.3.1.6). Catalysed by ribose 5-phosphate isomerase A: rpiA (QIA34_03870).
(6) D-Ribose 5-phosphate + D-Xylulose 5-phosphate <=> Sedoheptulose 7-phosphate + D-Glyceraldehyde 3-phosphate. Reaction R01641. No gene is listed for this step.
(7) Sedoheptulose 7-phosphate + D-Glyceraldehyde 3-phosphate <=> D-Erythrose 4-phosphate + D-Fructose 6-phosphate. Reaction R08575. No gene is listed for this step.
(8) D-Erythrose 4-phosphate + D-Xylulose 5-phosphate <=> D-Fructose 6-phosphate + D-Glyceraldehyde 3-phosphate. Reaction R01067. No gene is listed for this step.
(9) D-Fructose 6-phosphate <=> alpha-D-Glucose 6-phosphate. alpha-D-Glucose 6-phosphate <=> D-Fructose 6-phosphate (R13199, EC 5.3.1.9). Catalysed by glucose-6-phosphate isomerase: QIA34_04240.
(10) alpha-D-Glucose 6-phosphate <=> beta-D-Glucose 6-phosphate (R02739, EC 5.3.1.9). Catalysed by glucose-6-phosphate isomerase: QIA34_04240.

Reaction sequence 4 (genes listed for only part of it):
(1) D-Ribulose 5-phosphate + Formaldehyde <=> D-arabino-Hex-3-ulose 6-phosphate. Reaction R05338. No gene is listed for this step.
(2) D-arabino-Hex-3-ulose 6-phosphate <=> D-Fructose 6-phosphate. Reaction R05339. No gene is listed for this step.
(3) D-Fructose 6-phosphate <=> D-Fructose 1,6-bisphosphate. ATP + D-Fructose 6-phosphate <=> ADP + D-Fructose 1,6-bisphosphate (R00756, EC 2.7.1.11). Catalysed by 6-phosphofructokinase 1: QIA34_04225.
(4) D-Fructose 1,6-bisphosphate <=> D-Glyceraldehyde 3-phosphate. D-Fructose 1,6-bisphosphate <=> Glycerone phosphate + D-Glyceraldehyde 3-phosphate (R01068, EC 4.1.2.13). Catalysed by fructose-bisphosphate aldolase, class II: fbaA (QIA34_02770).

Further reactions:
Acetoacetyl-CoA <=> Acetyl-CoA. 2 Acetyl-CoA <=> CoA + Acetoacetyl-CoA (R00238, EC 2.3.1.9). Catalysed by acetyl-CoA C-acetyltransferase: QIA34_01100.
3-Phospho-D-glycerate <=> 3-Phospho-D-glyceroyl phosphate. ATP + 3-Phospho-D-glycerate <=> ADP + 3-Phospho-D-glyceroyl phosphate (R01512, EC 2.7.2.3). Catalysed by phosphoglycerate kinase: QIA34_00840.
3-Phospho-D-glyceroyl phosphate <=> D-Glyceraldehyde 3-phosphate. D-Glyceraldehyde 3-phosphate + Orthophosphate + NAD+ <=> 3-Phospho-D-glyceroyl phosphate + NADH + H+ (R01061, EC 1.2.1.12). Catalysed by glyceraldehyde 3-phosphate dehydrogenase (phosphorylating): gap (QIA34_00845).
D-Glyceraldehyde 3-phosphate <=> Glycerone phosphate (R01015, EC 5.3.1.1). Catalysed by triosephosphate isomerase (TIM): tpiA (QIA34_00835).
D-Erythrose 4-phosphate + Glycerone phosphate <=> Sedoheptulose 1,7-bisphosphate. Sedoheptulose 1,7-bisphosphate <=> Glycerone phosphate + D-Erythrose 4-phosphate (R01829, EC 4.1.2.13). Catalysed by fructose-bisphosphate aldolase, class II: fbaA.
Glycine <=> L-Serine. 5,10-Methylenetetrahydrofolate + Glycine + H2O <=> Tetrahydrofolate + L-Serine (R00945, EC 2.1.2.1). Catalysed by glycine hydroxymethyltransferase: glyA (QIA34_03555).
2-Phospho-D-glycerate <=> Phosphoenolpyruvate. 2-Phospho-D-glycerate <=> Phosphoenolpyruvate + H2O (R00658, EC 4.2.1.11). Catalysed by enolase 1/2/3: eno (QIA34_02220).
10-Formyltetrahydrofolate <=> 5,10-Methenyltetrahydrofolate. 5,10-Methenyltetrahydrofolate + H2O <=> 10-Formyltetrahydrofolate + H+ (R01655, EC 3.5.4.9). Catalysed by methylenetetrahydrofolate dehydrogenase (NADP+) / methenyltetrahydrofolate cyclohydrolase: QIA34_00695.
5,10-Methenyltetrahydrofolate <=> 5,10-Methylenetetrahydrofolate. 5,10-Methylenetetrahydrofolate + NADP+ <=> 5,10-Methenyltetrahydrofolate + NADPH (R01220, EC 1.5.1.5). Catalysed by methylenetetrahydrofolate dehydrogenase (NADP+) / methenyltetrahydrofolate cyclohydrolase: QIA34_00695.
Pyruvate <=> Phosphoenolpyruvate. ATP + Pyruvate <=> ADP + Phosphoenolpyruvate (R00200, EC 2.7.1.40). Catalysed by pyruvate kinase: pyk (QIA34_02275).
L-Glutamate <=> L-Glutamyl-tRNA(Glu). tRNA(Glu) + L-Glutamate + ATP <=> L-Glutamyl-tRNA(Glu) + Diphosphate + AMP (R05578, EC 6.1.1.17). Catalysed by glutamyl-tRNA synthetase: gltX (QIA34_02385).
Glycerone phosphate <=> Methylglyoxal. Glycerone phosphate <=> Methylglyoxal + Orthophosphate (R01016, EC 4.2.3.3). Catalysed by methylglyoxal synthase: mgsA (QIA34_02345).
D-Fructose 6-phosphate <=> D-Fructose 1,6-bisphosphate. Diphosphate + D-Fructose 6-phosphate <=> Orthophosphate + D-Fructose 1,6-bisphosphate (R00764, EC 2.7.1.90). Catalysed by diphosphate-dependent phosphofructokinase: QIA34_00665.
D-Ribose 5-phosphate <=> 5-Phospho-alpha-D-ribose 1-diphosphate. ATP + D-Ribose 5-phosphate <=> AMP + 5-Phospho-alpha-D-ribose 1-diphosphate (R01049, EC 2.7.6.1). Catalysed by ribose-phosphate pyrophosphokinase: QIA34_03265.
L-Serine <=> 5,10-Methylenetetrahydromethanopterin. L-Serine + 5,6,7,8-Tetrahydromethanopterin <=> 5,10-Methylenetetrahydromethanopterin + Glycine + H2O (R09099, EC 2.1.2.1). Catalysed by glycine hydroxymethyltransferase: glyA.
2-Phospho-D-glycerate <=> 3-Phospho-D-glycerate (R01518, EC 5.4.2.11). Catalysed by 2,3-bisphosphoglycerate-dependent phosphoglycerate mutase: gpmA (QIA34_03875).
alpha-D-Glucose 6-phosphate <=> beta-D-Fructose 6-phosphate (R02740, EC 5.3.1.9). Catalysed by glucose-6-phosphate isomerase: QIA34_04240.
3'-Phosphoadenylyl sulfate <=> Adenylyl sulfate. 3'-Phosphoadenylyl sulfate + H2O <=> Adenylyl sulfate + Orthophosphate (R00508, EC 3.1.3.7). Catalysed by bifunctional oligoribonuclease and PAP phosphatase NrnA: QIA34_03665.
Hydrogen sulfide <=> Sulfur. Hydrogen sulfide + NAD+ <=> Sulfur + NADH + H+ (R10419, EC 1.8.1.18). Catalysed by CoA-dependent NAD(P)H sulfur oxidoreductase: QIA34_04230.
Hydrogen sulfide <=> Sulfur. Hydrogen sulfide + NADP+ <=> Sulfur + NADPH + H+ (R10438, EC 1.8.1.18). Catalysed by CoA-dependent NAD(P)H sulfur oxidoreductase: QIA34_04230.
D-Glucose 1-phosphate <=> UDP-glucose. UTP + D-Glucose 1-phosphate <=> Diphosphate + UDP-glucose (R00289, EC 2.7.7.9). Catalysed by UTP--glucose-1-phosphate uridylyltransferase: QIA34_00580, QIA34_01585.
D-Fructose 1-phosphate <=> Glycerone phosphate. D-Fructose 1-phosphate <=> Glycerone phosphate + D-Glyceraldehyde (R02568, EC 4.1.2.13). Catalysed by fructose-bisphosphate aldolase, class II: fbaA.
Benzoyl phosphate <=> Benzoate. Benzoyl phosphate + H2O <=> Benzoate + Orthophosphate (R01421, EC 3.6.1.7). Catalysed by acylphosphatase: QIA34_00005.
(S)-Lactate <=> Pyruvate. (S)-Lactate + NAD+ <=> Pyruvate + NADH + H+ (R00703, EC 1.1.1.27). Catalysed by L-lactate dehydrogenase: QIA34_00990.
D-Fructose <=> D-Fructose 1-phosphate. Protein N(pi)-phospho-L-histidine + D-Fructose <=> Protein histidine + D-Fructose 1-phosphate (R03232, EC 2.7.1.202). Catalysed by fructose PTS system EIIBC or EIIC component: QIA34_02575, QIA34_03725.

Name of this pathway: Microbial metabolism in diverse environments - Borreliella yangtzensis
KEGG pathway byn01120
Class: Pathway map

Modules complete in this genome:
Pentose phosphate pathway, oxidative phase, glucose-6P => ribulose-5P (M00006)
Phosphate acetyltransferase-acetate kinase pathway, acetyl-CoA => acetate (M00579)
Sulfur reduction, sulfur => sulfide (M00986)
